Ether lipid metabolism in an organism or community that the file does not name
Subsystem of rm_A_aegypti (natJimenez/eukaryo_methods), a genome-scale metabolic model of an organism or community that the file does not name. It holds 3 reactions and 16 genes.
The model file names no subsystems; reactions are grouped by the subsystem or pathway that their identifiers have in BiGG, VMH, KEGG or MetaCyc, so a group may be only a fragment of its pathway.

1. platelet-activating factor acetylhydrolase, EC 3.1.1.47
   Alkyl-acetyl-glycero-phosphocholines + H2O -> 1-Alkyl-sn-glycero-3-phosphocholines + acetate + H+  (system)
   Genes: XP_001662477.2 or XP_021694110.1

2. 1-alkenylglycerophosphoethanolamine O-acyltransferase, EC 2.3.1.121
   1-Alkenylglycerophosphoethanolamines + ACYL-COA <-> Alkyl-enyl-acyl-gly-P-EtOH-amines + CoA  (system)
   Genes: XP_001659295.2 or XP_021700994.1 or XP_021701001.1 or XP_021701012.1 or XP_021701026.1 or XP_021701031.1 or XP_021701038.1 or XP_021701048.1 or XP_021701052.1

3. 2-acyl-1-Z-alk-1-enyl-sn-glycerol cholinephosphotransferase, EC 2.7.8.22
   1-ALKENYL-2-ACYLGLYCEROL + CDP-choline -> CMP + PLASMENYLCHOLINE + H+  (system)
   Genes: XP_021707780.1 or XP_021707781.1 or XP_021707782.1 or XP_021707783.1 or XP_021707784.1